One subsystem of Treg_SpecificModel_matlab (HelikarLab/COMO), a genome-scale metabolic model of Homo sapiens: 5 reactions and 14 genes.

- R Total Coenzyme A + Glycerol 3-Phosphate -> Lysophosphatidic Acid + CoA + 2 H+ in the cytoplasm. Glycerol-3-phosphate acyltransferase (EC 2.3.1.15), encoded by GPAM or MBOAT2.
- R Total 2 Coenzyme A + Lysophosphatidic Acid + 2 H+ -> CoA + Phosphatidate in the cytoplasm. 1-acylglycerol-3-phosphate O-acyltransferase 1 (EC 2.3.1.51), encoded by AGPAT2 or GPAT4 or AGPAT4 or AGPAT3 or AGPAT5 or AGPAT1 or MBOAT2. FULLR corresponds to acyl/R groups in texts. NJ
- R Total 3 Coenzyme A + Diglyceride -> CoA + Triglyceride in the cytoplasm. Diacylglycerol acyltransferase (EC 1.14.19.1), encoded by DGAT1 or DGAT2. FULLR corresponds to acyl/R groups in texts. NJ
- H2O + Triglyceride -> R Total 3 Position + Diglyceride + H+ in the cytoplasm. Lipase (EC 3.1.1.3), encoded by LPL or LIPC or CEL or PNPLA3. carbonyl and extra H accounted for in R group NJ
- Diglyceride + H2O -> R Total + H+ + Monoacylglycerol 2 in the cytoplasm. Lipase (EC 3.1.1.3), encoded by LPL or CEL. FULLR corresponds to acyl/R groups in texts. NJ

Genes: AGPAT2, GPAT4, AGPAT4, AGPAT3, AGPAT5, AGPAT1, MBOAT2, DGAT1, DGAT2, GPAM, LPL, LIPC, CEL, PNPLA3

Subsystem: Triacylglycerol synthesis